One subsystem of Lactobacillus rhamnosus L31 (Tjmoutinho/Lactobacillus), a genome-scale metabolic model of Lacticaseibacillus rhamnosus: 3 reactions and 2 genes.
The model file names no subsystems; reactions are grouped by the subsystem or pathway that their identifiers have in BiGG, VMH, KEGG or MetaCyc, so a group may be only a fragment of its pathway.

1. 4-hydroxy-5-phenyltetrahydro-1,3-oxazin-2-one:NAD+ oxidoreductase, EC 1.1.1.1
   NAD + 4-Hydroxy-5-phenyltetrahydro-1,3-oxazin-2-one <=> NADH + H+ + 5-Phenyl-1,3-oxazinane-2,4-dione  (cytosol)
   Genes: 1390386_._3_._peg_._1828 or 1390386_._3_._peg_._2785

2. alcophosphamide:NAD+ oxidoreductase, EC 1.1.1.1
   NADH + H+ + Aldophosphamide <=> NAD + Alcophosphamide  (cytosol)
   Genes: 1390386_._3_._peg_._1828 or 1390386_._3_._peg_._2785

3. 2-phenyl-1,3-propanediol monocarbamate:NAD+ oxidoreductase, EC 1.1.1.1
   NAD + 2-Phenyl-1,3-propanediol monocarbamate <=> NADH + H+ + 3-Carbamoyl-2-phenylpropionaldehyde  (cytosol)
   Genes: 1390386_._3_._peg_._1828 or 1390386_._3_._peg_._2785

Genes: 1390386_._3_._peg_._1828, 1390386_._3_._peg_._2785

Subsystem: Drug metabolism - cytochrome P450